Aminosugar metabolism in Enterococcus faecalis Com 2
Subsystem of AGORA2 Enterococcus faecalis Com 2, a genome-scale metabolic model of Enterococcus faecalis Com 2, version 2.01. It holds 12 reactions and 17 genes.

reaction | equation | compartment | EC | gene rule | PMID
N-Acetylglucosamine Kinase | N-acetyl-D-glucosamine + ATP => N-acetyl-D-glucosamine 6-phosphate(2-) + ADP + H+ | cytosol | 2.7.1.59 | - | -
N-Acetylglucosamine-6-Phosphate Deacetylase | N-acetyl-D-glucosamine 6-phosphate(2-) + H2O => Acetate + D-Glucosamine 6-phosphate | cytosol | 3.5.1.25 | UE5_RS10435 or UE5_RS17015 | -
Glucosamine-6-Phosphate Deaminase | D-Glucosamine 6-phosphate + H2O => D-Fructose 6-phosphate + Ammonium | cytosol | 3.5.99.6 | UE5_RS05785 or UE5_RS05860 | -
Glutamine-Fructose-6-Phosphate Transaminase | D-Fructose 6-phosphate + L-glutamine => D-Glucosamine 6-phosphate + L-glutamate | cytosol | 2.6.1.16 | 1158633.3.1880.peg or 1158633.3.1954.peg | -
N-acetylmannosamine 6-phosphate epimerase | N-acetyl-D-mannosamine 6-phosphate(2-) <=> N-acetyl-D-glucosamine 6-phosphate(2-) | cytosol | 5.1.3.9 | UE5_RS06155 | -
UDP-N-Acetylglucosamine Diphosphorylase | N-Acetyl-D-glucosamine 1-phosphate + H+ + UTP => Diphosphate + UDP-N-acetyl-alpha-D-glucosamine(2-) | cytosol | 2.7.7.23 | 1158633.3.95_5_4.peg | -
UDP-N-acetylglucosamine 2-epimerase | UDP-N-acetyl-alpha-D-glucosamine(2-) <=> UDP-N-acetyl-D-mannosamine | cytosol | 5.1.3.14 | UE5_RS16515 | -
beta-1,4-N-acetylmannosaminyltransferase | UDP-N-acetyl-D-mannosamine + Undecaprenyl diphospho N-acetyl-glucosamine <=> N-Acetyl-beta-D-mannosaminyl-1,4-N-acetyl-D- glucosaminyldiphosphoundecaprenol + H+ + UDP | cytosol | 2.4.1.187 | UE5_RS09730 | -
UDP-N-acetyl-D-glucosamine 2-epimerase (Hydrolysis) | H2O + UDP-N-acetyl-alpha-D-glucosamine(2-) <=> N-acetyl-D-mannosamine + H+ + UDP | cytosol | 3.2.1.183, 5.1.3.14, 5.1.3.7 | UE5_RS16515 | -
UDP-N-Acetylglucosamine 4-Epimerase | UDP-N-acetyl-alpha-D-glucosamine(2-) <=> UDP-N-acetyl-D-galactosamine(2-) | cytosol | 5.1.3.7 | UE5_RS06685 or UE5_RS15820 or UE5_RS13555 or UE5_RS09285 | -
UDP-N-acetylglucosamine 1-carboxyvinyltransferase (EC 2.5.1.7) | Phosphoenolpyruvate + UDP-N-acetyl-alpha-D-glucosamine(2-) <=> phosphate + UDP-N-acetyl-3-O-(1-carboxyvinyl)-D-glucosamine | cytosol | 2.5.1.7 | UE5_RS09710 or UE5_RS14975 | -
UDPgalactopyranose mutase | UDP-D-galactose(2-) => UDP-D-galacto-1,4-furanose | cytosol | 5.4.99.9 | UE5_RS14590 | -